GCA_900200035.1 (dienerlab/2026_strain_course): tetrapyrrole biosynthesis II (from glycine)
Organism: an organism or community that the file does not name
3 reactions and 3 genes.

1. 5-aminolevulinate hydro-lyase (adding 5-aminolevulinate and cyclizing; porphobilinogen-forming) (rxn00029_c0), EC 4.2.1.24
   2 5-Aminolevulinate → 2 H2O + H+ + Porphobilinogen  (cytosol)
   Genes: FZTC01000015_1_143

2. porphobilinogen:(4-[2-carboxyethyl]-3-[carboxymethyl]pyrrol-2-yl)methyltransferase (hydrolysing) (rxn00060_c0), EC 2.5.1.61
   H2O + 4 Porphobilinogen → 4 NH3 + Hydroxymethylbilane  (cytosol)
   Genes: FZTC01000007_1_45

3. Hydroxymethylbilane hydro-lyase(cyclizing) (rxn02264_c0), EC 4.2.1.75
   Hydroxymethylbilane ⇌ H2O + UroporphyrinogenIII  (cytosol)
   Genes: FZTC01000007_1_44

Genes: FZTC01000015_1_143, FZTC01000007_1_45, FZTC01000007_1_44